Cecum.out.p_ctg.gfa.seq.fa.len.circular.fa.120 (ParkinsonLab/ChickenGIT_modeling): pyruvate fermentation to isobutanol (engineered)
Organism: an organism or community that the file does not name
17 reactions and 1 gene.

- NAD + Ethanol <=> H+ + Acetaldehyde + NADH in the cytosol. Ethanol:NAD+ oxidoreductase (EC 1.1.1.1), encoded by Cecum_out_p_ctg_gfa_seq_fa_len_circular__975947_978526.
- NAD + Glycerol <=> H+ + NADH + D-Glyceraldehyde in the cytosol. Glycerol:NAD+ oxidoreductase (EC 1.1.1.1), encoded by Cecum_out_p_ctg_gfa_seq_fa_len_circular__975947_978526.
- NAD + Retinol <=> H+ + NADH + Retinal in the cytosol. Retinol:NAD+ oxidoreductase (EC 1.1.1.1), encoded by Cecum_out_p_ctg_gfa_seq_fa_len_circular__975947_978526.
- H+ + NADH + Propanal <=> NAD + Optal in the cytosol. Propane-1,3-diol:NAD+ 1-oxidoreductase (EC 1.1.1.1), encoded by Cecum_out_p_ctg_gfa_seq_fa_len_circular__975947_978526.
- NAD + 2-phenylethanol <=> H+ + NADH + alpha-Tolualdehyde in the cytosol. Phenylethylalcohol:NAD+ oxidoreductase (EC 1.1.1.1), encoded by Cecum_out_p_ctg_gfa_seq_fa_len_circular__975947_978526.
- NAD + Tyrosol <=> H+ + NADH + 4-Hydroxyphenylacetaldehyde in the cytosol. 4-Hydroxyphenylethanol:NAD+ oxidoreductase (EC 1.1.1.1), encoded by Cecum_out_p_ctg_gfa_seq_fa_len_circular__975947_978526.
- NAD + 5beta-Cholestane-3alpha,7alpha,26-triol <=> H+ + NADH + 3alpha,7alpha-Dihydroxy-5beta-cholestan-26-al in the cytosol. rxn03282 (EC 1.1.1.1), encoded by Cecum_out_p_ctg_gfa_seq_fa_len_circular__975947_978526.
- NAD + 3,4-Dihydroxyphenylethyleneglycol <=> H+ + NADH + 3,4-Dihydroxymandelaldehyde in the cytosol. 3,4-Dihydroxyphenylethyleneglycol:NAD+ oxidoreductase (EC 1.1.1.1), encoded by Cecum_out_p_ctg_gfa_seq_fa_len_circular__975947_978526.
- NAD + Isoamyl alcohol <=> H+ + NADH + 3-Methylbutanal in the cytosol. 3-Methylbutanol:NAD(P) oxidoreductase (EC 1.1.1.1), encoded by Cecum_out_p_ctg_gfa_seq_fa_len_circular__975947_978526.
- NAD + 1-Naphthalenemethanol <=> H+ + NADH + 1-Naphthaldehyde in the cytosol. 1-hydroxymethylnaphthalene:NAD+ oxidoreductase (EC 1.1.1.1), encoded by Cecum_out_p_ctg_gfa_seq_fa_len_circular__975947_978526.
- NAD + (2-Naphthyl)methanol <=> H+ + NADH + 2-Naphthaldehyde in the cytosol. (2-naphthyl)methanol:NAD+ oxidoreductase (EC 1.1.1.1), encoded by Cecum_out_p_ctg_gfa_seq_fa_len_circular__975947_978526.
- H+ + NADH + Chloral hydrate => H2O + NAD + Trichloroethanol in the cytosol. Trichloroethanol:NAD+ oxidoreductase (EC 1.1.1.1), encoded by Cecum_out_p_ctg_gfa_seq_fa_len_circular__975947_978526.
- H+ + NADH + Aldophosphamide <=> NAD + Alcophosphamide in the cytosol. alcophosphamide:NAD+ oxidoreductase (EC 1.1.1.1), encoded by Cecum_out_p_ctg_gfa_seq_fa_len_circular__975947_978526.
- NAD + 2-Phenyl-1,3-propanediol monocarbamate <=> H+ + NADH + 3-Carbamoyl-2-phenylpropionaldehyde in the cytosol. 2-phenyl-1,3-propanediol monocarbamate:NAD+ oxidoreductase (EC 1.1.1.1), encoded by Cecum_out_p_ctg_gfa_seq_fa_len_circular__975947_978526.
- NAD + 4-Hydroxy-5-phenyltetrahydro-1,3-oxazin-2-one <=> H+ + NADH + 5-Phenyl-1,3-oxazinane-2,4-dione in the cytosol. 4-hydroxy-5-phenyltetrahydro-1,3-oxazin-2-one:NAD+ oxidoreductase (EC 1.1.1.1), encoded by Cecum_out_p_ctg_gfa_seq_fa_len_circular__975947_978526.
- NAD + trans-3-Chloro-2-propene-1-ol <=> H+ + NADH + 3-Chloroallyl aldehyde in the cytosol. trans-3-Chloro-2-propene-1-ol:NAD+ oxidoreductase (EC 1.1.1.1), encoded by Cecum_out_p_ctg_gfa_seq_fa_len_circular__975947_978526.
- NAD + cis-3-Chloro-2-propene-1-ol <=> H+ + NADH + cis-3-Chloroallyl aldehyde in the cytosol. cis-3-Chloro-2-propene-1-ol:NAD+ oxidoreductase (EC 1.1.1.1), encoded by Cecum_out_p_ctg_gfa_seq_fa_len_circular__975947_978526.